One subsystem of HS (PaulineGHG/aucomana), a genome-scale metabolic model of an organism or community that the file does not name: 5 reactions and 5 genes.

1. carbon-monoxide dehydrogenase (ferredoxin)
   H2O + 2 an oxidized ferredoxin [iron-sulfur] cluster + carbon monoxide <=> CO2 + 2 a reduced ferredoxin [iron-sulfur] cluster + 2 H+  (cytosol)
   Genes: (CP000802_1_3023) or (CP000802_1_0974)

2. Formate:NADP+ oxidoreductase
   formate + NADP+ <=> CO2 + NADPH  (cytosol)
   Genes: CP000802_1_3033

3. Formate:tetrahydrofolate ligase (ADP-forming)
   ATP + formate + a tetrahydrofolate => an N10-formyltetrahydrofolate + ADP + phosphate  (cytosol)
   Genes: CP000802_1_2207

4. methylenetetrahydrofolate dehydrogenase/methenyltetrahydrofolate cyclohydrolase
   a 5,10-methenyltetrahydrofolate + H2O <=> an N10-formyltetrahydrofolate + H+  (cytosol)
   Genes: CP000802_1_0603

5. methylenetetrahydrofolate dehydrogenase/methenyltetrahydrofolate cyclohydrolase
   a 5,10-methylenetetrahydrofolate + NADP+ <=> a 5,10-methenyltetrahydrofolate + NADPH  (cytosol)
   Genes: CP000802_1_0603

Subsystem: reductive acetyl coenzyme A pathway I (homoacetogenic bacteria)